A KEGG organism pathway
Organism: Cellulomonas sp. ATA003 (Prokaryotes > Bacteria > Actinomycetota > Cellulomonas)
Projected from a reference pathway through KEGG orthologs, so not all of it need apply to this organism.
Only part of this genome's gene assignments is listed here.

[Reactions]
* UDPMurNAc(oyl-L-Ala-D-gamma-Glu-L-Lys-D-Ala-D-Ala) + di-trans,poly-cis-Undecaprenyl phosphate => MurAc(oyl-L-Ala-D-gamma-Glu-L-Lys-D-Ala-D-Ala)-diphospho-undecaprenol. UDPMurNAc(oyl-L-Ala-D-gamma-Glu-L-Lys-D-Ala-D-Ala) + di-trans,poly-cis-Undecaprenyl phosphate <=> UMP + MurAc(oyl-L-Ala-D-gamma-Glu-L-Lys-D-Ala-D-Ala)-diphospho-undecaprenol (R05629, EC 2.7.8.13). Catalysed by phospho-N-acetylmuramoyl-pentapeptide-transferase: mraY (REH70_14070).
* UDP-N-acetylmuramoyl-L-alanyl-D-glutamyl-6-carboxy-L-lysyl-D-alanyl-D-alanine + di-trans,poly-cis-Undecaprenyl phosphate => Undecaprenyl-diphospho-N-acetylmuramoyl-L-alanyl-D-glutamyl-meso-2,6-diaminopimeloyl-D-alanyl-D-alanine. UDP-N-acetylmuramoyl-L-alanyl-D-glutamyl-6-carboxy-L-lysyl-D-alanyl-D-alanine + di-trans,poly-cis-Undecaprenyl phosphate <=> UMP + Undecaprenyl-diphospho-N-acetylmuramoyl-L-alanyl-D-glutamyl-meso-2,6-diaminopimeloyl-D-alanyl-D-alanine (R05630, EC 2.7.8.13). Catalysed by phospho-N-acetylmuramoyl-pentapeptide-transferase: mraY.

Name of this pathway: Peptidoglycan biosynthesis - Cellulomonas sp. ATA003
KEGG pathway cela00550
Class: Metabolism > Glycan biosynthesis and metabolism
